One subsystem of Path2Models BMID000000141847, a genome-scale metabolic model of Listeria monocytogenes serotype 4b (strain CLIP80459): 10 reactions and 12 genes.
The model assigns no subsystems; reactions are grouped by the KEGG pathway of their KEGG reaction, so a group may be only a fragment of its pathway. Arrows are two-way because the pipeline did not curate directions.

reaction | equation | compartment | EC | gene rule | PMID
D-glyceraldehyde-3-phosphate aldose-ketose-isomerase | glycerone phosphate <-> D-glyceraldehyde 3-phosphate | intracellular | 5.3.1.1 | Lm4b_00364 or Lm4b_02426 or MetaCyc_GJF9_533_MONOMER or MetaCyc_GJF9_3608_MONOMER | -
1D-myo-Inositol 3-phosphate phosphohydrolase | H2O + 1D-myo-inositol 3-phosphate(2-) <-> myo-inositol + phosphate | intracellular | 3.1.3.25 | Lm4b_01082 | -
1D-myo-Inositol 4-phosphate phosphohydrolase | H2O + 1D-myo-inositol 4-phosphate(2-) <-> myo-inositol + phosphate | intracellular | 3.1.3.25 | Lm4b_01082 | -
1D-myo-Inositol 1-phosphate phosphohydrolase | H2O + 1D-myo-inositol 1-phosphate(2-) <-> myo-inositol + phosphate | intracellular | 3.1.3.25 | Lm4b_01082 | -
1-Phosphatidyl-D-myo-inositol inositolphosphohydrolase | H2O + a 1-phosphatidyl-1D-myo-inositol <-> 1,2-diacyl-sn-glycerol + 1D-myo-inositol 1-phosphate(2-) | intracellular | 3.1.4.3, 4.6.1.13 | Lm4b_00203 or Lm4b_00198 | -
3D-(3,5/4)-Trihydroxycyclohexane-1,2-dione acylhydrolase (decyclizing) | H(+) + 3D-3,5/4-trihydroxycyclohexane-1,2-dione + H2O <-> H(+) + 5-deoxy-D-glucuronate | intracellular | 3.7.1.-, 3.7.1.n2 | Lm4b_00404 | -
5-Deoxy-glucuranate isomerase | 5-dehydro-2-deoxy-D-gluconate <-> 5-deoxy-D-glucuronate | intracellular | 5.3.1.-, 5.3.1.n1 | Lm4b_00402 | -
ATP:5-dehydro-2-deoxy-D-gluconate 6-phosphotransferase | H(+) + 6-phosphonato-5-dehydro-2-deoxy-D-gluconate(3-) + ADP <-> 5-dehydro-2-deoxy-D-gluconate + ATP | intracellular | 2.7.1.92 | Lm4b_00403 | -
3-Oxopropanoate:NAD+ oxidoreductase (decarboxylating, CoA-acetylating) | CoA + 3-oxopropanoate + NAD(+) <-> NADH(2-) + CO(2) + acetyl-CoA(4-) | intracellular | 1.2.1.-, 1.2.1.18, 1.2.1.27 | Lm4b_00401 or MetaCyc_GJF9_588_MONOMER | -
3-Oxopropanoate:NADP+ oxidoreductase (decarboxylating, CoA-acetylating) | CO(2) + acetyl-CoA(4-) + NADPH <-> CoA + 3-oxopropanoate + NADP(+) | intracellular | 1.2.1.-, 1.2.1.18 | Lm4b_00401 | -

Subsystem: Inositol phosphate metabolism